Pathway: Metabolic pathways - Paenibacillus tritici (part 5 of 7)
KEGG pathway ptri01100
Organism: Paenibacillus tritici (Prokaryotes > Bacteria > Bacilli > Paenibacillus)
Projected from a reference pathway through KEGG orthologs, so not all of it need apply to this organism.

Further reactions
  L-Ribulose 5-phosphate <=> D-Xylulose 5-phosphate (R05850, EC 5.1.3.4). Catalysed by L-ribulose-5-phosphate 4-epimerase: KDC22_32250.
  (GalNAc)2 (GlcA)1 (S)1 <=> DWA-2. G13043 + H2O <=> DWA-2 + N-Acetylgalactosamine (R07824, EC 3.2.1.35). Catalysed by hyaluronoglucosaminidase: KDC22_16560.
  3-Aminopropanal <=> beta-Alanine. 3-Aminopropanal + NAD+ + H2O <=> beta-Alanine + NADH + H+ (R00904, EC 1.2.1.3). Catalysed by aldehyde dehydrogenase (NAD+): KDC22_31495.
  UDP-N-acetyl-alpha-D-glucosamine <=> UDP-N-acetyl-2-amino-2-deoxy-D-glucuronate. UDP-N-acetyl-alpha-D-glucosamine + 2 NAD+ + H2O <=> UDP-N-acetyl-2-amino-2-deoxy-D-glucuronate + 2 NADH + 2 H+ (R00421, EC 1.1.1.136). Catalysed by UDP-N-acetyl-D-glucosamine dehydrogenase: KDC22_23070.
  UDP-N-acetyl-2-amino-2-deoxy-D-glucuronate <=> UDP-2-acetamido-2-deoxy-alpha-D-ribo-hex-3-uluronate. UDP-N-acetyl-2-amino-2-deoxy-D-glucuronate + NAD+ <=> UDP-2-acetamido-2-deoxy-alpha-D-ribo-hex-3-uluronate + NADH + H+ (R10140, EC 1.1.1.335). Catalysed by UDP-N-acetyl-2-amino-2-deoxyglucuronate dehydrogenase: KDC22_23040.
  Decaprenol phosphate + UDP-N-acetyl-D-glucosamine <=> GlcNAc-pyrophosphoryldecaprenol. UDP-N-acetyl-D-glucosamine + Decaprenol phosphate <=> UMP + GlcNAc-pyrophosphoryldecaprenol (R12075, EC 2.7.8.35). Catalysed by UDP-GlcNAc:undecaprenyl-phosphate/decaprenyl-phosphate GlcNAc-1-phosphate transferase: KDC22_30620.
  1D-myo-Inositol 3-phosphate <=> myo-Inositol. 1D-myo-Inositol 3-phosphate + H2O <=> myo-Inositol + Orthophosphate (R01187, EC 3.1.3.25). Catalysed by myo-inositol-1(or 4)-monophosphatase: KDC22_03075.
  N4-Acetylaminobutanal <=> 4-Acetamidobutanoate. N4-Acetylaminobutanal + NAD+ + H2O <=> 4-Acetamidobutanoate + NADH + H+ (R05050, EC 1.2.1.3). Catalysed by aldehyde dehydrogenase (NAD+): KDC22_31495.
  2-Oxo-2,3-dihydrofuran-5-acetate <=> 3-Oxoadipate. 2-Oxo-2,3-dihydrofuran-5-acetate + H2O <=> 3-Oxoadipate (R02991, EC 3.1.1.24). Catalysed by 3-oxoadipate enol-lactonase: KDC22_23895.
  1-Acyl-sn-glycerol 3-phosphate <=> Phosphatidate. Phosphatidate + CoA <=> 1-Acyl-sn-glycerol 3-phosphate + Acyl-CoA (R02241, EC 2.3.1.51). Catalysed by 1-acyl-sn-glycerol-3-phosphate acyltransferase: KDC22_21000.
  2,5-Dioxopentanoate <=> 2-Oxoglutarate. 2,5-Dioxopentanoate + NADP+ + H2O <=> 2-Oxoglutarate + NADPH + H+ (R00264, EC 1.2.1.3). Catalysed by aldehyde dehydrogenase (NAD+): KDC22_31495.
  (S)-1-Pyrroline-5-carboxylate <=> L-Proline. L-Proline + NAD+ <=> (S)-1-Pyrroline-5-carboxylate + NADH + H+ (R01248, EC 1.5.1.2). Catalysed by pyrroline-5-carboxylate reductase: proC.
  alpha-D-Glucose 6-phosphate <=> D-Glucose 1-phosphate. D-Glucose 1-phosphate <=> alpha-D-Glucose 6-phosphate (R00959, EC 5.4.2.2). Catalysed by phosphoglucomutase: KDC22_30640.
  Pectin <=> Pectate. Pectin + n H2O <=> n Methanol + Pectate (R02362, EC 3.1.1.11). Catalysed by pectinesterase: KDC22_09310.
  Dihydrolipoylprotein <=> Enzyme N6-(dihydrolipoyl)lysine. Dihydrolipoylprotein + Lipoyl-carrier protein E2 <=> Glycine cleavage system H + Enzyme N6-(dihydrolipoyl)lysine (R12432, EC 2.3.1.204). Catalysed by lipoyl-[GcvH]:protein N-lipoyltransferase: KDC22_02790.
  L-Arogenate <=> L-Phenylalanine. L-Arogenate <=> L-Phenylalanine + H2O + CO2 (R00691, EC 4.2.1.51). Catalysed by prephenate dehydratase: pheA.
  Nitrate <=> Nitrite. Nitrate + Hydroquinone <=> Nitrite + Quinone + H2O (R09497, EC 1.7.5.1). Catalysed by nitrate reductase / nitrite oxidoreductase, alpha subunit: KDC22_07530; nitrate reductase / nitrite oxidoreductase, beta subunit: narH; nitrate reductase gamma subunit: narI.
  Hexadecanoic acid <=> Palmitoyl-CoA. ATP + Hexadecanoic acid + CoA <=> AMP + Palmitoyl-CoA + Diphosphate (R01280, EC 6.2.1.3). Catalysed by long-chain-fatty-acid---CoA ligase: KDC22_03460, KDC22_23970.
  D-Ribose 5-phosphate <=> 5-Phospho-alpha-D-ribose 1-diphosphate. ATP + D-Ribose 5-phosphate <=> AMP + 5-Phospho-alpha-D-ribose 1-diphosphate (R01049, EC 2.7.6.1). Catalysed by ribose-phosphate pyrophosphokinase: KDC22_00190, KDC22_00810.
  D-Ribose 5-phosphate + D-Glyceraldehyde 3-phosphate + L-Glutamine <=> Pyridoxal phosphate. D-Ribose 5-phosphate + D-Glyceraldehyde 3-phosphate + L-Glutamine <=> Pyridoxal phosphate + L-Glutamate + 3 H2O + Orthophosphate (R10089, EC 4.3.3.6). Catalysed by pyridoxal 5'-phosphate synthase pdxS subunit: pdxS (KDC22_00405); pyridoxal 5'-phosphate synthase pdxT subunit: pdxT (KDC22_00410).
  2-Oxoadipate <=> Glutaryl-CoA. 2-Oxoadipate + CoA + NAD+ <=> Glutaryl-CoA + CO2 + NADH + H+ (R01933, EC 1.2.1.-). Catalysed by dihydrolipoyl dehydrogenase: lpdA; 2-oxoglutarate dehydrogenase E2 component (dihydrolipoamide succinyltransferase): odhB.
  Presqualene diphosphate <=> 4,4'-Diapophytoene. Presqualene diphosphate <=> 4,4'-Diapophytoene + Diphosphate (R09793, EC 2.5.1.96). Catalysed by 4,4'-diapophytoene synthase: KDC22_30850.
  4,4'-Diapophytoene <=> 4,4'-Diaponeurosporene. 4,4'-Diapophytoene + 3 FAD <=> 4,4'-Diaponeurosporene + 3 FADH2 (R07653, EC 1.3.8.2). Catalysed by 4,4'-diapophytoene desaturase: crtI (KDC22_30860).
  Malonyl-[acyl-carrier protein] + Hexadecanoyl-[acp] <=> 3-Oxostearoyl-[acp]. Hexadecanoyl-[acp] + Malonyl-[acyl-carrier protein] <=> 3-Oxostearoyl-[acp] + Acyl-carrier protein + CO2 (R07762, EC 2.3.1.179). Catalysed by 3-oxoacyl-[acyl-carrier-protein] synthase II: KDC22_04955, KDC22_05730, fabF.
  3-Oxostearoyl-[acp] <=> (3R)-3-Hydroxyoctadecanoyl-[acyl-carrier protein]. 3-Oxostearoyl-[acp] + NADPH + H+ <=> (3R)-3-Hydroxyoctadecanoyl-[acyl-carrier protein] + NADP+ (R07763, EC 1.1.1.100). Catalysed by 3-oxoacyl-[acyl-carrier protein] reductase: KDC22_04960, fabG, KDC22_21265, KDC22_30935.
  (3R)-3-Hydroxyoctadecanoyl-[acyl-carrier protein] <=> (2E)-Octadecenoyl-[acp]. (3R)-3-Hydroxyoctadecanoyl-[acyl-carrier protein] <=> (2E)-Octadecenoyl-[acp] + H2O (R07764, EC 2.3.1.-, 4.2.1.-). Catalysed by 3-hydroxyacyl-[acyl-carrier-protein] dehydratase: fabZ.
  (2E)-Octadecenoyl-[acp] <=> Octadecanoyl-[acyl-carrier protein]. (2E)-Octadecenoyl-[acp] + NADH + H+ <=> Octadecanoyl-[acyl-carrier protein] + NAD+ (R07765, EC 1.3.1.9). Catalysed by enoyl-[acyl-carrier protein] reductase II: KDC22_23250.
  Octanoic acid <=> [Lipoyl-carrier protein E2]-N6-octanoyl-L-lysine. ATP + Octanoic acid + Lipoyl-carrier protein E2 <=> [Lipoyl-carrier protein E2]-N6-octanoyl-L-lysine + AMP + Diphosphate (R12429, EC 6.3.1.20). Catalysed by lipoate---protein ligase: KDC22_06215.
  Retinol <=> Retinal. Retinol + NAD+ <=> Retinal + NADH + H+ (R02124, EC 1.1.1.1). Catalysed by alcohol dehydrogenase: KDC22_24365, KDC22_24495; S-(hydroxymethyl)glutathione dehydrogenase / alcohol dehydrogenase: KDC22_17975, KDC22_32715.
  CoA <=> Acyl-carrier protein. CoA + Apo-[acyl-carrier protein] <=> Adenosine 3',5'-bisphosphate + Acyl-carrier protein (R01625, EC 2.7.8.7, 2.7.8.-). Catalysed by holo-[acyl-carrier protein] synthase: acpS (KDC22_02985), acpS (KDC22_05740); 4'-phosphopantetheinyl transferase: KDC22_15480, KDC22_16615.
  Acetoacetyl-CoA <=> (S)-3-Hydroxybutanoyl-CoA. (S)-3-Hydroxybutanoyl-CoA + NADP+ <=> Acetoacetyl-CoA + NADPH + H+ (R01976, EC 1.1.1.157). Catalysed by 3-hydroxybutyryl-CoA dehydrogenase: KDC22_17300, KDC22_20670.
  Crotonoyl-CoA <=> Butanoyl-CoA. Butanoyl-CoA + NAD+ <=> Crotonoyl-CoA + NADH + H+ (R01171, EC 1.3.1.44). Catalysed by enoyl-[acyl-carrier protein] reductase / trans-2-enoyl-CoA reductase (NAD+): KDC22_14750, KDC22_25860.
  Propanoyl-CoA <=> Propanoyl phosphate. Propanoyl-CoA + Orthophosphate <=> Propanoyl phosphate + CoA (R00921, EC 2.3.1.8). Catalysed by putative phosphotransacetylase: KDC22_19130.
  Propanoyl-CoA <=> Enzyme N6-(S-propyldihydrolipoyl)lysine. Propanoyl-CoA + Enzyme N6-(dihydrolipoyl)lysine <=> CoA + Enzyme N6-(S-propyldihydrolipoyl)lysine (R10998, EC 2.3.1.168). Catalysed by 2-oxoisovalerate dehydrogenase E2 component (dihydrolipoyl transacylase): KDC22_21525.
  Fumarate <=> L-Aspartate. L-Aspartate <=> Fumarate + Ammonia (R00490, EC 4.3.1.1). Catalysed by aspartate ammonia-lyase: aspA (KDC22_19045).
  L-Glutamate <=> L-Glutamine. L-Glutamine + H2O <=> L-Glutamate + Ammonia (R00256, EC 3.5.1.2, 6.3.5.5). Catalysed by carbamoyl-phosphate synthase large subunit: carB; carbamoyl-phosphate synthase small subunit: carA; phosphoribosylformylglycinamidine synthase subunit PurQ / glutaminase: purQ.
  2-Oxoglutaramate <=> 2-Oxoglutarate. 2-Oxoglutaramate + H2O <=> 2-Oxoglutarate + Ammonia (R00269, EC 3.5.1.3). Catalysed by omega-amidase: KDC22_02795.
  L-Glutamate <=> D-Glutamate (R00260, EC 5.1.1.3). Catalysed by glutamate racemase: racE (KDC22_10950), murI (KDC22_17780).
  2-Oxoglutarate <=> L-Glutamate. 2 L-Glutamate + NADP+ <=> L-Glutamine + 2-Oxoglutarate + NADPH + H+ (R00114, EC 1.4.1.13). Catalysed by glutamate synthase (NADPH) large chain: gltB; glutamate synthase (NADPH) small chain: KDC22_01835, KDC22_18430.
  Glycolaldehyde <=> Glycolate. Glycolaldehyde + NAD+ + H2O <=> Glycolate + NADH + H+ (R01333, EC 1.2.1.21). Catalysed by lactaldehyde dehydrogenase / glycolaldehyde dehydrogenase: aldA (KDC22_16275).
  Pyridoxine <=> Pyridoxine phosphate. ATP + Pyridoxine <=> ADP + Pyridoxine phosphate (R01909, EC 2.7.1.35). Catalysed by pyridoxine kinase: thiD (KDC22_12700).
  Ammonia <=> Hydroxylamine. Ammonia + NAD+ + H2O <=> Hydroxylamine + NADH + H+ (R00143, EC 1.7.99.1). Catalysed by hydroxylamine reductase: hcp (KDC22_31485).
  Acetate <=> Acetyl adenylate. ATP + Acetate <=> Diphosphate + Acetyl adenylate (R00316, EC 6.2.1.1). Catalysed by acetyl-CoA synthetase: KDC22_04125, acsA.
  Acetyl adenylate <=> Acetyl-CoA. Acetyl adenylate + CoA <=> AMP + Acetyl-CoA (R00236, EC 6.2.1.1). Catalysed by acetyl-CoA synthetase: KDC22_04125, acsA.
  Acetaldehyde <=> Acetate. Acetaldehyde + NAD+ + H2O <=> Acetate + NADH + H+ (R00710, EC 1.2.1.3). Catalysed by aldehyde dehydrogenase (NAD+): KDC22_31495.
  alpha-D-Ribose 1,2-cyclic phosphate 5-phosphate <=> D-Ribose 1,5-bisphosphate. alpha-D-Ribose 1,2-cyclic phosphate 5-phosphate + H2O <=> D-Ribose 1,5-bisphosphate (R10205, EC 3.1.4.55). Catalysed by phosphoribosyl 1,2-cyclic phosphate phosphodiesterase: KDC22_06195.
  (S)-Lactate <=> Lactoyl-CoA. Lactoyl-CoA + Propanoate <=> (S)-Lactate + Propanoyl-CoA (R01449, EC 2.8.3.1). Catalysed by propionate CoA-transferase: KDC22_23260.
  Methylglyoxal <=> Pyruvate. Methylglyoxal + NAD+ + H2O <=> Pyruvate + NADH + H+ (R00203, EC 1.2.1.22). Catalysed by lactaldehyde dehydrogenase / glycolaldehyde dehydrogenase: aldA.
  Pyruvate <=> Acetyl-CoA. Acetyl-CoA + Formate <=> CoA + Pyruvate (R00212, EC 2.3.1.54). Catalysed by formate C-acetyltransferase: pflB (KDC22_21885).
  Pyruvate <=> (S)-Lactate. (S)-Lactate + NAD+ <=> Pyruvate + NADH + H+ (R00703, EC 1.1.1.27). Catalysed by L-lactate dehydrogenase: KDC22_02210, KDC22_18105.
  Pyruvate <=> L-Cysteine. L-Cysteine + H2O <=> Hydrogen sulfide + Pyruvate + Ammonia (R00782, EC 4.4.1.13). Catalysed by cysteine-S-conjugate beta-lyase: KDC22_10580, KDC22_24215.
  L-Cystine <=> Thiocysteine. L-Cystine + H2O <=> Pyruvate + Ammonia + Thiocysteine (R02408, EC 4.4.1.13). Catalysed by cysteine-S-conjugate beta-lyase: KDC22_10580, KDC22_24215.
  D-Alanine <=> D-Alanyl-D-alanine. ATP + 2 D-Alanine <=> ADP + Orthophosphate + D-Alanyl-D-alanine (R01150, EC 6.3.2.4). Catalysed by D-alanine-D-alanine ligase: KDC22_03060, KDC22_06245, KDC22_08370.
  Pyruvate <=> Mercaptopyruvate. Mercaptopyruvate + Thioredoxin <=> Hydrogen sulfide + Pyruvate + Thioredoxin disulfide (R03105, EC 2.8.1.2). Catalysed by thiosulfate/3-mercaptopyruvate sulfurtransferase: KDC22_15085.
  L-Cysteine + [Enzyme]-cysteine <=> [Enzyme]-S-sulfanylcysteine. [Enzyme]-cysteine + L-Cysteine <=> [Enzyme]-S-sulfanylcysteine + L-Alanine (R07460, EC 2.8.1.7). Catalysed by cysteine desulfurase: KDC22_25055, KDC22_25550.
  Taurine <=> Sulfoacetaldehyde. Taurine + Pyruvate <=> Sulfoacetaldehyde + L-Alanine (R05652, EC 2.6.1.77). Catalysed by taurine-pyruvate aminotransferase: KDC22_31290.
  Phosphoenolpyruvate <=> Pyruvate. Nucleoside triphosphate + Pyruvate <=> NDP + Phosphoenolpyruvate (R02320, EC 2.7.1.40). Catalysed by pyruvate kinase: pyk.
  Oxaloacetate <=> L-Aspartate. L-Aspartate + H2O + Oxygen <=> Oxaloacetate + Ammonia + Hydrogen peroxide (R00357, EC 1.4.3.16). Catalysed by L-aspartate oxidase: nadB.
  L-Threonine O-3-phosphate <=> D-1-Aminopropan-2-ol O-phosphate. L-Threonine O-3-phosphate <=> D-1-Aminopropan-2-ol O-phosphate + CO2 (R06530, EC 4.1.1.81). Catalysed by threonine-phosphate decarboxylase: KDC22_06220.
  2-Oxoglutarate <=> Succinyl-CoA. 2-Oxoglutarate + CoA + NAD+ <=> Succinyl-CoA + CO2 + NADH + H+ (R08549, EC 1.2.1.105). Catalysed by 2-oxoglutarate dehydrogenase E1 component: KDC22_02010; dihydrolipoyl dehydrogenase: lpdA; 2-oxoglutarate dehydrogenase E2 component (dihydrolipoamide succinyltransferase): odhB.
  D-Glutamate <=> D-Glutamine. D-Glutamine + H2O <=> D-Glutamate + Ammonia (R01579, EC 3.5.1.2). Catalysed by phosphoribosylformylglycinamidine synthase subunit PurQ / glutaminase: purQ.
  5'-Methylthioadenosine <=> 5'-S-Methyl-5'-thioinosine. 5'-Methylthioadenosine + H2O <=> 5'-S-Methyl-5'-thioinosine + Ammonia (R09660, EC 3.5.4.31). Catalysed by 5-methylthioadenosine/S-adenosylhomocysteine deaminase: KDC22_20695, KDC22_27240.
  2-Hydroxy-6-oxoocta-2,4,7-trienoate <=> 3-Vinylcatechol. 3-Vinylcatechol + Oxygen <=> 2-Hydroxy-6-oxoocta-2,4,7-trienoate (R05404, EC 1.13.11.2). Catalysed by catechol 2,3-dioxygenase: KDC22_13125.
  (S)-Methylmalonate semialdehyde <=> Propanoyl-CoA. (S)-Methylmalonate semialdehyde + CoA + NAD+ <=> Propanoyl-CoA + CO2 + NADH + H+ (R00935, EC 1.2.1.27). Catalysed by malonate-semialdehyde dehydrogenase (acetylating) / methylmalonate-semialdehyde dehydrogenase: KDC22_07810, KDC22_31295.
  (S)-Methylmalonate semialdehyde <=> Methylmalonate. (S)-Methylmalonate semialdehyde + NAD+ + H2O <=> Methylmalonate + NADH + H+ (R03869, EC 1.2.1.3). Catalysed by aldehyde dehydrogenase (NAD+): KDC22_31495.
  2-Methylpropanoyl-CoA <=> [Dihydrolipoyllysine-residue (2-methylpropanoyl)transferase] S-(2-methylpropanoyl)dihydrolipoyllysine. 2-Methylpropanoyl-CoA + Enzyme N6-(dihydrolipoyl)lysine <=> CoA + [Dihydrolipoyllysine-residue (2-methylpropanoyl)transferase] S-(2-methylpropanoyl)dihydrolipoyllysine (R02662, EC 2.3.1.168). Catalysed by 2-oxoisovalerate dehydrogenase E2 component (dihydrolipoyl transacylase): KDC22_21525.
  2-Phenylacetamide <=> Phenylacetic acid. 2-Phenylacetamide + H2O <=> Phenylacetic acid + Ammonia (R02540, EC 3.5.1.4). Catalysed by amidase: KDC22_04475, KDC22_06720, KDC22_07160, KDC22_08275.
  Mandelonitrile <=> Prunasin. Prunasin + H2O <=> Mandelonitrile + D-Glucose (R02558, EC 3.2.1.21). Catalysed by beta-glucosidase: KDC22_01235, KDC22_07740, KDC22_07875, KDC22_08495, KDC22_22690, KDC22_24055, bglX (KDC22_24065), bglX (KDC22_26660), KDC22_28955.
  Prunasin <=> Amygdalin. Prunasin + D-Glucose <=> Amygdalin + H2O (R02985, EC 3.2.1.21). Catalysed by beta-glucosidase: KDC22_01235, KDC22_07740, KDC22_07875, KDC22_08495, KDC22_22690, KDC22_24055, bglX, KDC22_28955.
  Isoquercitrin <=> Rutin. Rutin + H2O <=> Isoquercitrin + beta-L-Rhamnose (R13063, EC 3.2.1.40). Catalysed by alpha-L-rhamnosidase: KDC22_22220, KDC22_24115.
  Quercetin <=> Isoquercitrin. Isoquercitrin + H2O <=> Quercetin + beta-D-Glucose (R13065, EC 3.2.1.21). Catalysed by beta-glucosidase: KDC22_01235, KDC22_07740, KDC22_07875, KDC22_08495, KDC22_22690, KDC22_24055, bglX, KDC22_28955.
  Itaconate <=> Itaconyl-CoA. ATP + Itaconate + CoA <=> ADP + Orthophosphate + Itaconyl-CoA (R02404, EC 6.2.1.5). Catalysed by succinyl-CoA synthetase alpha subunit: sucD; succinyl-CoA synthetase beta subunit: sucC.
  Glycerone phosphate <=> Methylglyoxal. Glycerone phosphate <=> Methylglyoxal + Orthophosphate (R01016, EC 4.2.3.3). Catalysed by methylglyoxal synthase: mgsA (KDC22_20750).
  2-Deoxy-5-keto-D-gluconic acid 6-phosphate <=> 2-Deoxy-5-keto-D-gluconic acid. 2-Deoxy-5-keto-D-gluconic acid + ATP <=> 2-Deoxy-5-keto-D-gluconic acid 6-phosphate + ADP (R05661, EC 2.7.1.92). Catalysed by 5-dehydro-2-deoxygluconokinase: iolC (KDC22_07805).
  GTP <=> Guanosine 3'-diphosphate 5'-triphosphate. ATP + GTP <=> AMP + Guanosine 3'-diphosphate 5'-triphosphate (R00429, EC 2.7.6.5). Catalysed by GTP diphosphokinase / guanosine-3',5'-bis(diphosphate) 3'-diphosphatase: KDC22_25735; GTP pyrophosphokinase: KDC22_02595, KDC22_11275, KDC22_12870.
  Guanosine 3'-diphosphate 5'-triphosphate <=> Guanosine 3',5'-bis(diphosphate). Guanosine 3'-diphosphate 5'-triphosphate + H2O <=> Guanosine 3',5'-bis(diphosphate) + Orthophosphate (R03409, EC 3.6.1.11, 3.6.1.40). Catalysed by exopolyphosphatase / guanosine-5'-triphosphate,3'-diphosphate pyrophosphatase: KDC22_18325.
  Guanosine 3',5'-bis(diphosphate) <=> GDP. Guanosine 3',5'-bis(diphosphate) + H2O <=> GDP + Diphosphate (R00336, EC 3.1.7.2). Catalysed by GTP diphosphokinase / guanosine-3',5'-bis(diphosphate) 3'-diphosphatase: KDC22_25735.
  GDP <=> GTP. GTP + Pyruvate <=> GDP + Phosphoenolpyruvate (R00430, EC 2.7.1.40). Catalysed by pyruvate kinase: pyk.
  Guanine <=> GMP. GMP + Diphosphate <=> Guanine + 5-Phospho-alpha-D-ribose 1-diphosphate (R01229, EC 2.4.2.22, 2.4.2.8). Catalysed by hypoxanthine phosphoribosyltransferase: hpt (KDC22_00285), hpt (KDC22_26405); xanthine phosphoribosyltransferase: KDC22_02620, KDC22_11325, KDC22_31725.
  Xanthine <=> Xanthosine 5'-phosphate. Xanthosine 5'-phosphate + Diphosphate <=> Xanthine + 5-Phospho-alpha-D-ribose 1-diphosphate (R02142, EC 2.4.2.22, 2.4.2.8). Catalysed by hypoxanthine phosphoribosyltransferase: hpt; xanthine phosphoribosyltransferase: KDC22_02620, KDC22_11325, KDC22_31725.
  Xanthosine 5'-phosphate <=> Xanthosine. Xanthosine 5'-phosphate + H2O <=> Xanthosine + Orthophosphate (R02719, EC 3.1.3.5). Catalysed by 2',3'-cyclic-nucleotide 2'-phosphodiesterase / 3'-nucleotidase / 5'-nucleotidase: KDC22_08975.
  Xanthosine <=> Xanthine. Xanthosine + Orthophosphate <=> Xanthine + alpha-D-Ribose 1-phosphate (R02297, EC 2.4.2.1). Catalysed by purine-nucleoside phosphorylase: KDC22_21460, KDC22_21465; purine/pyrimidine-nucleoside phosphorylase: KDC22_06145.
  dGTP <=> dGMP. dGTP + H2O <=> dGMP + Diphosphate (R01855, EC 3.6.1.-). Catalysed by XTP/dITP diphosphohydrolase: KDC22_26980.
  dGTP <=> Deoxyguanosine. dGTP + H2O <=> Deoxyguanosine + Triphosphate (R01856, EC 3.1.5.1). Catalysed by dGTPase: dgt (KDC22_05110).
  Deoxyguanosine <=> dGMP. ATP + Deoxyguanosine <=> ADP + dGMP (R01967, EC 2.7.1.113). Catalysed by deoxyguanosine kinase: KDC22_10540.
  Deoxyguanosine <=> dGMP. dGMP + H2O <=> Deoxyguanosine + Orthophosphate (R01968, EC 3.1.3.5, 3.1.3.89). Catalysed by 2',3'-cyclic-nucleotide 2'-phosphodiesterase / 3'-nucleotidase / 5'-nucleotidase: KDC22_08975; 5'-deoxynucleotidase: yfbR (KDC22_10065).
  Deoxyguanosine <=> Guanine. Deoxyguanosine + Orthophosphate <=> Guanine + 2-Deoxy-D-ribose 1-phosphate (R01969, EC 2.4.2.1). Catalysed by purine-nucleoside phosphorylase: KDC22_21460, KDC22_21465.
  GTP <=> dGTP. GTP + Formate <=> dGTP + CO2 + H2O (R11633, EC 1.1.98.6). Catalysed by ribonucleoside-triphosphate reductase (formate): KDC22_02400.
  Dihydrofolate <=> Folate. Dihydrofolate + NAD+ <=> Folate + NADH + H+ (R02235, EC 1.5.1.3). Catalysed by dihydrofolate reductase: KDC22_18435.
  Folate <=> Tetrahydrofolate. Tetrahydrofolate + 2 NAD+ <=> Folate + 2 NADH + 2 H+ (R00937, EC 1.5.1.3). Catalysed by dihydrofolate reductase: KDC22_18435.
  Tetrahydrofolate <=> 10-Formyltetrahydrofolate. 10-Formyltetrahydrofolate + H2O <=> Formate + Tetrahydrofolate (R00944, EC 3.5.1.10). Catalysed by formyltetrahydrofolate deformylase: purU (KDC22_06070).
  Folinic acid <=> 5,10-Methenyltetrahydrofolate. ATP + Folinic acid + H+ <=> ADP + Orthophosphate + 5,10-Methenyltetrahydrofolate (R02301, EC 6.3.3.2). Catalysed by 5-formyltetrahydrofolate cyclo-ligase: KDC22_05240.
  Tetrahydrofolate <=> 10-Formyltetrahydrofolate. L-Methionyl-tRNA + 10-Formyltetrahydrofolate <=> Tetrahydrofolate + N-Formylmethionyl-tRNA (R03940, EC 2.1.2.9). Catalysed by methionyl-tRNA formyltransferase: fmt (KDC22_13670).
  Tetrahydrofolate <=> 5,10-Methenyltetrahydrofolate. 5'-Phosphoribosylglycinamide + 5,10-Methenyltetrahydrofolate + H2O <=> 5'-Phosphoribosyl-N-formylglycinamide + Tetrahydrofolate (R04326, EC 2.1.2.2). Catalysed by phosphoribosylglycinamide formyltransferase 1: purN.
  Folate <=> Tetrahydrofolate. Tetrahydrofolate + 2 NADP+ <=> Folate + 2 NADPH + 2 H+ (R00940, EC 1.5.1.3). Catalysed by dihydrofolate reductase: KDC22_18435.
  Dihydrofolate <=> Folate. Dihydrofolate + NADP+ <=> Folate + NADPH + H+ (R02236, EC 1.5.1.3). Catalysed by dihydrofolate reductase: KDC22_18435.
  L-Methionine <=> Methanethiol. O-Acetyl-L-homoserine + Methanethiol <=> L-Methionine + Acetate (R00651, EC 2.5.1.49). Catalysed by O-acetylhomoserine (thiol)-lyase: KDC22_28910.
  Thiosulfate <=> Sulfite. Thiosulfate + Cyanide ion <=> Sulfite + Thiocyanate (R01931, EC 2.8.1.1). Catalysed by thiosulfate/3-mercaptopyruvate sulfurtransferase: KDC22_15085.
  Adenosine <=> Adenine. Adenosine + Orthophosphate <=> Adenine + alpha-D-Ribose 1-phosphate (R01561, EC 2.4.2.1). Catalysed by purine-nucleoside phosphorylase: KDC22_21460, KDC22_21465; purine-nucleoside/S-methyl-5'-thioadenosine phosphorylase / adenosine deaminase: pgeF; purine/pyrimidine-nucleoside phosphorylase: KDC22_06145.
  AMP <=> Adenine. AMP + Diphosphate <=> Adenine + 5-Phospho-alpha-D-ribose 1-diphosphate (R00190, EC 2.4.2.7). Catalysed by adenine phosphoribosyltransferase: KDC22_25745, KDC22_26395.
  dATP <=> dADP. dATP + Pyruvate <=> dADP + Phosphoenolpyruvate (R01138, EC 2.7.1.40). Catalysed by pyruvate kinase: pyk.
  dADP <=> dAMP. ATP + dAMP <=> ADP + dADP (R01547, EC 2.7.4.3). Catalysed by adenylate kinase: KDC22_29655.
  dAMP <=> Deoxyadenosine. dAMP + H2O <=> Deoxyadenosine + Orthophosphate (R02088, EC 3.1.3.5, 3.1.3.89). Catalysed by 2',3'-cyclic-nucleotide 2'-phosphodiesterase / 3'-nucleotidase / 5'-nucleotidase: KDC22_08975; 5'-deoxynucleotidase: yfbR.
  Deoxyadenosine <=> Adenine. Deoxyadenosine + Orthophosphate <=> Adenine + 2-Deoxy-D-ribose 1-phosphate (R02557, EC 2.4.2.1). Catalysed by purine-nucleoside phosphorylase: KDC22_21460, KDC22_21465.
  dAMP <=> Deoxyadenosine. ATP + Deoxyadenosine <=> ADP + dAMP (R02089, EC 2.7.1.76). Catalysed by deoxyadenosine/deoxycytidine kinase: KDC22_10545.
  ATP <=> dATP. ATP + Formate <=> dATP + CO2 + H2O (R11634, EC 1.1.98.6). Catalysed by ribonucleoside-triphosphate reductase (formate): KDC22_02400.
  Methanesulfonic acid <=> Sulfite. Methanesulfonic acid + Reduced FMN + Oxygen <=> FMN + Sulfite + H2O + Formaldehyde (R10206, EC 1.14.14.34, 1.14.14.5). Catalysed by FMN reductase: ssuE (KDC22_02390); alkanesulfonate monooxygenase: KDC22_11735.
  L-Methionine <=> L-Methionine S-oxide. L-Methionine + Thioredoxin disulfide + H2O <=> L-Methionine S-oxide + Thioredoxin (R02025, EC 1.8.4.14). Catalysed by L-methionine (R)-S-oxide reductase: KDC22_02920.
  Cob(I)yrinate a,c diamide <=> Adenosyl cobyrinate a,c diamide. Cob(I)yrinate a,c diamide + ATP <=> Adenosyl cobyrinate a,c diamide + Triphosphate (R05220, EC 2.5.1.17). Catalysed by cob(I)alamin adenosyltransferase: KDC22_08815.
  1-(5'-Phosphoribosyl)-5-amino-4-imidazolecarboxamide <=> 5-Amino-4-imidazolecarboxyamide. 1-(5'-Phosphoribosyl)-5-amino-4-imidazolecarboxamide + Diphosphate <=> 5-Amino-4-imidazolecarboxyamide + 5-Phospho-alpha-D-ribose 1-diphosphate (R04378, EC 2.4.2.7). Catalysed by adenine phosphoribosyltransferase: KDC22_25745, KDC22_26395.
  Hypoxanthine <=> Adenine. Adenine + H2O <=> Hypoxanthine + Ammonia (R01244, EC 3.5.4.2). Catalysed by adenine deaminase: KDC22_06780.
  Hypoxanthine <=> Deoxyinosine. Deoxyinosine + Orthophosphate <=> Hypoxanthine + 2-Deoxy-D-ribose 1-phosphate (R02748, EC 2.4.2.1). Catalysed by purine-nucleoside phosphorylase: KDC22_21460, KDC22_21465.
  IMP <=> Hypoxanthine. IMP + Diphosphate <=> Hypoxanthine + 5-Phospho-alpha-D-ribose 1-diphosphate (R01132, EC 2.4.2.8). Catalysed by hypoxanthine phosphoribosyltransferase: hpt.
  Dimethylallyl diphosphate <=> tRNA containing 6-isopentenyladenosine. Dimethylallyl diphosphate + tRNA adenine <=> Diphosphate + tRNA containing 6-isopentenyladenosine (R01122, EC 2.5.1.75). Catalysed by tRNA dimethylallyltransferase: miaA (KDC22_18670).
  3-Methyl-2-oxobutanoic acid <=> [Dihydrolipoyllysine-residue (2-methylpropanoyl)transferase] S-(2-methylpropanoyl)dihydrolipoyllysine. 3-Methyl-2-oxobutanoic acid + Enzyme N6-(lipoyl)lysine <=> [Dihydrolipoyllysine-residue (2-methylpropanoyl)transferase] S-(2-methylpropanoyl)dihydrolipoyllysine + CO2 (R01701, EC 1.2.4.4). Catalysed by 2-oxoisovalerate dehydrogenase E1 component subunit alpha: KDC22_21535; 2-oxoisovalerate dehydrogenase E1 component subunit beta: KDC22_21530.
  2-Oxobutanoate <=> Propanoyl-CoA. 2 Oxidized ferredoxin + 2-Oxobutanoate + CoA <=> 2 Reduced ferredoxin + Propanoyl-CoA + CO2 + 2 H+ (R01199, EC 1.2.7.1). Catalysed by pyruvate ferredoxin oxidoreductase alpha subunit: KDC22_18855; pyruvate ferredoxin oxidoreductase gamma subunit: KDC22_18860.
  2-Oxobutanoate <=> Propanoyl-CoA. 2-Oxobutanoate + CoA <=> Propanoyl-CoA + Formate (R06987, EC 2.3.1.54). Catalysed by formate C-acetyltransferase: pflB.
  2-Oxobutanoate <=> 2-(alpha-Hydroxypropyl)thiamine diphosphate. 2-Oxobutanoate + Thiamin diphosphate <=> 2-(alpha-Hydroxypropyl)thiamine diphosphate + CO2 (R10996, EC 1.2.4.4). Catalysed by 2-oxoisovalerate dehydrogenase E1 component subunit alpha: KDC22_21535; 2-oxoisovalerate dehydrogenase E1 component subunit beta: KDC22_21530.
  2-(alpha-Hydroxypropyl)thiamine diphosphate <=> Enzyme N6-(S-propyldihydrolipoyl)lysine. 2-(alpha-Hydroxypropyl)thiamine diphosphate + Enzyme N6-(lipoyl)lysine <=> Enzyme N6-(S-propyldihydrolipoyl)lysine + Thiamin diphosphate (R10997, EC 1.2.4.4). Catalysed by 2-oxoisovalerate dehydrogenase E1 component subunit alpha: KDC22_21535; 2-oxoisovalerate dehydrogenase E1 component subunit beta: KDC22_21530.
  (S)-3-Methyl-2-oxopentanoic acid <=> [Dihydrolipoyllysine-residue (2-methylpropanoyl)transferase] S-(2-methylbutanoyl)dihydrolipoyllysine. (S)-3-Methyl-2-oxopentanoic acid + Enzyme N6-(lipoyl)lysine <=> [Dihydrolipoyllysine-residue (2-methylpropanoyl)transferase] S-(2-methylbutanoyl)dihydrolipoyllysine + CO2 (R04225, EC 1.2.4.4). Catalysed by 2-oxoisovalerate dehydrogenase E1 component subunit alpha: KDC22_21535; 2-oxoisovalerate dehydrogenase E1 component subunit beta: KDC22_21530.
  (S)-2-Methylbutanoyl-CoA <=> [Dihydrolipoyllysine-residue (2-methylpropanoyl)transferase] S-(2-methylbutanoyl)dihydrolipoyllysine. (S)-2-Methylbutanoyl-CoA + Enzyme N6-(dihydrolipoyl)lysine <=> CoA + [Dihydrolipoyllysine-residue (2-methylpropanoyl)transferase] S-(2-methylbutanoyl)dihydrolipoyllysine (R03174, EC 2.3.1.168). Catalysed by 2-oxoisovalerate dehydrogenase E2 component (dihydrolipoyl transacylase): KDC22_21525.
  alpha-D-Glucose <=> D-Fructose (R00878, EC 5.3.1.5). Catalysed by xylose isomerase: xylA (KDC22_28810).
  D-Fructose <=> D-Fructose 6-phosphate. ATP + D-Fructose <=> ADP + D-Fructose 6-phosphate (R00760, EC 2.7.1.4). Catalysed by fructokinase: KDC22_08935, KDC22_23310, KDC22_23530.
  D-Fructose 1-phosphate <=> Glycerone phosphate. D-Fructose 1-phosphate <=> Glycerone phosphate + D-Glyceraldehyde (R02568, EC 4.1.2.13). Catalysed by fructose-bisphosphate aldolase, class I: KDC22_10305; fructose-bisphosphate aldolase, class II: fba, KDC22_28485.
  D-Fructose 1-phosphate <=> D-Fructose 1,6-bisphosphate. ATP + D-Fructose 1-phosphate <=> ADP + D-Fructose 1,6-bisphosphate (R13203, EC 2.7.1.56). Catalysed by 1-phosphofructokinase: pfkB (KDC22_22065).
  D-Fructose <=> D-Fructose 1-phosphate. Protein N(pi)-phospho-L-histidine + D-Fructose <=> Protein histidine + D-Fructose 1-phosphate (R03232, EC 2.7.1.202). Catalysed by fructose PTS system EIIBC or EIIC component: KDC22_22060.
  alpha-D-Glucose <=> beta-D-Glucose (R01602, EC 5.1.3.3). Catalysed by aldose 1-epimerase: KDC22_13780, KDC22_27705.
  beta-D-Glucose <=> beta-D-Glucose 6-phosphate. ATP + beta-D-Glucose <=> ADP + beta-D-Glucose 6-phosphate (R01600, EC 2.7.1.2). Catalysed by glucokinase: KDC22_00840, KDC22_15455, KDC22_16580.
  alpha-D-Glucose <=> Dextrin. Dextrin + H2O <=> D-Glucose + Dextrin (R01791, EC 3.2.1.10). Catalysed by oligo-1,6-glucosidase: KDC22_09375, KDC22_27025.
  alpha-D-Glucose 6-phosphate <=> alpha-D-Glucose. Protein N(pi)-phospho-L-histidine + D-Glucose <=> Protein histidine + alpha-D-Glucose 6-phosphate (R02738, EC 2.7.1.199). Catalysed by sugar PTS system EIIA component: KDC22_15380; glucose PTS system EIICBA or EIICB component: ptsG (KDC22_08580), KDC22_13435.
  CTP <=> CMP. CTP + H2O <=> CMP + Diphosphate (R00515, EC 3.6.1.-). Catalysed by nucleoside triphosphate pyrophosphatase: maf (KDC22_26235).
  CMP <=> Cytidine. CMP + H2O <=> Cytidine + Orthophosphate (R00511, EC 3.1.3.5). Catalysed by 2',3'-cyclic-nucleotide 2'-phosphodiesterase / 3'-nucleotidase / 5'-nucleotidase: KDC22_08975.
  Cytidine <=> Uridine. Cytidine + H2O <=> Uridine + Ammonia (R01878, EC 3.5.4.5). Catalysed by cytidine deaminase: KDC22_25155.
  Cytidine <=> Cytosine. Cytidine + Orthophosphate <=> Cytosine + alpha-D-Ribose 1-phosphate (R02296, EC 2.4.2.2). Catalysed by pyrimidine-nucleoside phosphorylase: KDC22_21455; purine/pyrimidine-nucleoside phosphorylase: KDC22_06145.
  CMP <=> Cytidine. ATP + Cytidine <=> ADP + CMP (R00513, EC 2.7.1.48). Catalysed by uridine kinase: udk (KDC22_01315), KDC22_09325.
  CMP <=> Cytidine. UTP + Cytidine <=> UDP + CMP (R00516). Catalysed by uridine kinase: udk, KDC22_09325.
  CMP <=> Cytidine. GTP + Cytidine <=> GDP + CMP (R00517, EC 2.7.1.48). Catalysed by uridine kinase: udk, KDC22_09325.
  CMP <=> Cytidine. dATP + Cytidine <=> dADP + CMP (R01548). Catalysed by uridine kinase: udk, KDC22_09325.
  CMP <=> Cytidine. dGTP + Cytidine <=> dGDP + CMP (R02091). Catalysed by uridine kinase: udk, KDC22_09325.
  CMP <=> Cytidine. dCTP + Cytidine <=> dCDP + CMP (R02371). Catalysed by uridine kinase: udk, KDC22_09325.
  CMP <=> Cytidine. dUTP + Cytidine <=> dUDP + CMP (R02372). Catalysed by uridine kinase: udk, KDC22_09325.
  CDP <=> CMP. ATP + CMP <=> ADP + CDP (R00512, EC 2.7.4.25). Catalysed by CMP/dCMP kinase: KDC22_21005.
  dUDP <=> dUMP. ATP + dUMP <=> ADP + dUDP (R02098, EC 2.7.4.9). Catalysed by dTMP kinase: KDC22_00085.
  dUMP <=> dCMP. dCMP + H2O <=> dUMP + Ammonia (R01663, EC 3.5.4.12). Catalysed by dCMP deaminase: KDC22_25480.
  dUTP <=> UTP. UTP + Formate <=> dUTP + CO2 + H2O (R11635, EC 1.1.98.6). Catalysed by ribonucleoside-triphosphate reductase (formate): KDC22_02400.
  CTP <=> dCTP. CTP + Formate <=> dCTP + CO2 + H2O (R11636, EC 1.1.98.6). Catalysed by ribonucleoside-triphosphate reductase (formate): KDC22_02400.
  L-Serine <=> Dehydroalanine. L-Serine <=> Dehydroalanine + H2O (R00590, EC 4.3.1.17). Catalysed by L-serine dehydratase: sdaAB, sdaAA, KDC22_15590.
  L-Serine <=> 5,10-Methylenetetrahydromethanopterin. L-Serine + 5,6,7,8-Tetrahydromethanopterin <=> 5,10-Methylenetetrahydromethanopterin + Glycine + H2O (R09099, EC 2.1.2.1). Catalysed by glycine hydroxymethyltransferase: KDC22_30765.
  Chitin <=> N-Acetyl-D-glucosamine. Chitin + H2O <=> N-Acetyl-D-glucosamine + Chitin (R01206, EC 3.2.1.14). Catalysed by chitinase: KDC22_26975.
  Chitin <=> Chitobiose. Chitin + H2O <=> Chitobiose + Chitin (R02334, EC 3.2.1.14). Catalysed by chitinase: KDC22_26975.
  Chitobiose <=> N-Acetyl-D-glucosamine. Chitobiose + H2O <=> 2 N-Acetyl-D-glucosamine (R00022, EC 3.2.1.52). Catalysed by beta-N-acetylhexosaminidase: KDC22_01520, nagZ (KDC22_15700), KDC22_16815; hexosaminidase: KDC22_04795, KDC22_10415, KDC22_16810, KDC22_22660.
  Chitobiose <=> N-Acetyl-alpha-D-glucosamine 1-phosphate. Chitobiose + Orthophosphate <=> N-Acetyl-D-glucosamine + N-Acetyl-alpha-D-glucosamine 1-phosphate (R09942, EC 2.4.1.280). Catalysed by N,N'-diacetylchitobiose phosphorylase: KDC22_01180.
  Uroporphyrinogen I <=> Coproporphyrinogen I. Uroporphyrinogen I <=> Coproporphyrinogen I + 4 CO2 (R04972, EC 4.1.1.37). Catalysed by uroporphyrinogen decarboxylase: hemE.
  Heme <=> Heme O. Heme + H2O + trans,trans-Farnesyl diphosphate <=> Heme O + Diphosphate (R07411, EC 2.5.1.141). Catalysed by heme o synthase: cyoE (KDC22_27685).
